pseudo reaction in an organism or community that the file does not name
Subsystem of Model Exported from COBRA Toolbox (emilpaulitz/PCM), a genome-scale metabolic model of an organism or community that the file does not name. It holds 13 reactions.

1. PigmentPool (biomass) (PigmentPool)
   0.1305 beta-Carotene + [PR010401] Chlorophyll_a + 0.3212 [PR010401] Chlorophyll_b + 0.0112 Zeaxanthin + 0.0112 Antheraxanthin + 0.1497 Lutein + 0.0596 neoxanthin + 0.0112 Violaxanthin => Pigments  (chloroplast)

2. BiomassRxn (biomass) (BiomassRxn)
   5 H2O, water + 10 Adenosine 5-triphosphate + NAD+ + 6 NADPH + 2.5 O2, oxygen + Glucose + 5 H+, proton + Pigments + Proteins + Lipid + Starch, X+5 glucose units + Secondary metabolites and precursors prod. in chloroplast => 5 NADP+ + 10 Adenosine 5-diphosphate + 10 Orthophosphate  (chloroplast)

3. ProteinPool (biomass) (ProteinPool)
   0.252 L-Glutamyl-tRNA(Glu) + 0.301 L-Alanyl-tRNA + 0.262 L-Arginyl-tRNA(Arg) + 0.073 L-Cysteinyl-tRNA(Cys) + 0.267 Glycyl-tRNA(Gly) + 0.341 L-Seryl-tRNA(Ser) + 0.225 L-Lysyl-tRNA + 0.094 L-Methionyl-tRNA + 0.162 L-Asparaginyl-tRNA(Asn) + 0.194 L-Isoleucyl-tRNA(Ile) + 0.257 L-Valyl-tRNA(Val) + 0.209 L-Aspartyl-tRNA(Asp) + 0.105 L-Tyrosyl-tRNA(Tyr) + 0.502 L-Tryptophanyl-tRNA(Trp) + 0.122 L-Prolyl-tRNA(Pro) + 0.147 Glutaminyl-tRNA + 0.094 L-Histidyl-tRNA(His) + 0.377 L-Leucyl-tRNA + 0.156 L-Phenylalanyl-tRNA(Phe) + 0.192 L-Threonyl-tRNA(Thr) => 0.252 tRNA(Glu) + Proteins + 0.301 tRNA(Ala) + 0.262 tRNA(Arg) + 0.073 tRNA(Cys) + 0.267 tRNA(Gly) + 0.341 tRNA(Ser) + 0.225 tRNA(Lys) + 0.094 tRNA(Met) + 0.162 tRNA(Asn) + 0.194 tRNA(Ile) + 0.257 tRNA(Val) + 0.209 tRNA(Asp) + 0.105 tRNA(Tyr) + 0.502 tRNA(Trp) + 0.122 tRNA(Pro) + 0.147 tRNA(Gln) + 0.094 tRNA(His) + 0.377 tRNA(Leu) + 0.156 tRNA(Phe) + 0.192 tRNA(Thr)  (chloroplast)

4. Magnesium Exchange (t_ExMg)
   Magnesium_cation [cytosol] <=> Magnesium_cation [chloroplast]

5. Convert general glucose to alpha-glucose (glc_a_conv_h)
   Glucose => alpha-D-Glucose  (chloroplast)

6. Convert general glucose to beta-glucose (glc_b_conv_h)
   Glucose => beta-D-Glucose  (chloroplast)

7. ATP pyrophosphohydrolase (R00087)
   H2O, water + Adenosine 5-triphosphate => Diphosphate, Pyrophosphate + Adenosine 5-monophosphate + H+, proton  (chloroplast)

8. NADPH:NAD+ oxidoreductase (R00112)
   NAD+ + NADPH <=> NADH + NADP+  (chloroplast)

9. precursorPool (biomass) (precursorPool)
   0.1 Glutathione [chloroplast] + 0.1 5,6,7,8-Tetrahydrofolate [chloroplast] + 0.1 Geranyl_diphosphate [chloroplast] + 0.1 Geranylgeranyl_diphosphate [chloroplast] + 0.1 Tetrahydropteroyltri-L-glutamate [chloroplast] + 0.1 Plastoquinone-9 [chloroplast] + 0.1 Xanthoxin [cytosol] + 0.1 4-Aminobenzoate; p-ABA [cytosol] + 0.1 trans-Zeatin riboside [cytosol] + 0.1 FMN; Riboflavin-5-phosphate [chloroplast] + 0.1 FAD; Flavin adenine dinucleotide [chloroplast] + 0.1 Riboflavin [cytosol] + 0.1 Phylloquinone [chloroplast] + 0.1 Isoprene [chloroplast] + 0.1 Isochorismate [cytosol] + 0.1 Strigol [cytosol] <=> Secondary metabolites and precursors prod. in chloroplast [chloroplast]

Boundary reactions, chloroplast, leaves the system: H+, proton; H2O, water; (2E,4E,6E)-7-Hydroxy-4-methylhepta-2,4,6-trienal; beta-Ionone.